Glycerolipid metabolism in Rothia dentocariosa
Subsystem of 2047.689 (emmamglass/PATHGENN), a genome-scale metabolic model of Rothia dentocariosa. It holds 6 reactions and 10 genes.
The model file names no subsystems; reactions are grouped by the subsystem or pathway that their identifiers have in BiGG, VMH, KEGG or MetaCyc, so a group may be only a fragment of its pathway.
Gene identifiers with a prefix, such as rdn:HMPREF0733_11439, appear to be sequence matches in KEGG and can belong to other species.

1. D-Glyceraldehyde:Nad+ Oxidoreductase, EC 1.2.1.3
   D-Glyceraldehyde + H2O + NAD → Glycerate + NADH + 2 H+  (cytosol)
   Genes: rdn:HMPREF0733_11439 or sld:T261_0279

2. Phosphatidylglycerol:Membrane-Derived-Oligosaccharide-D-Glucose Glycerophosphotransferase, EC 2.7.8.20
   Diglucosyl-diacylglycerol + Phosphatidylglycerol ⇌ Glycerophosphoglycoglycerolipid + 1,2-Diacyl-sn-glycerol  (cytosol)
   Genes: orn:DV701_17895

3. ATP:1,2-diacylglycerol 3-phosphotransferase, EC 2.7.1.107
   ATP + 1,2-Diacyl-sn-glycerol ⇌ ADP + H+ + 1,2-diacyl-sn-glycerol 3-phosphate  (cytosol)
   Genes: raj:RA11412_0675 or apr:Apre_0330

4. Monoacylglycerol Acylhydrolase, EC 3.1.1.23, 3.1.1.79
   Glyceride + H2O ⇌ Carboxylic acid + H+ + Glycerol  (cytosol)
   Genes: ksc:CD178_01224

5. ATP:glycerol 3-phosphotransferase, EC 2.7.1.30
   ATP + Glycerol ⇌ ADP + H+ + Glycerol-3-phosphate  (cytosol)
   Genes: rdn:HMPREF0733_11642

6. Sn-Glycerol-3-Phosphate Phosphohydrolase, EC 3.1.3.21
   Glycerol-3-phosphate + H2O → Glycerol + Phosphate  (cytosol)
   Genes: kbs:EPA93_35165 or gom:D7316_01316 or rdn:HMPREF0733_11617

Genes: rdn:HMPREF0733_11439, sld:T261_0279, rdn:HMPREF0733_11642, kbs:EPA93_35165, gom:D7316_01316, rdn:HMPREF0733_11617, orn:DV701_17895, raj:RA11412_0675, apr:Apre_0330, ksc:CD178_01224